One subsystem of AGORA2 Bacillus cereus HuA2 4, a genome-scale metabolic model of Bacillus cereus HuA2 4, version 2.01: 3 reactions and 5 genes.

reaction | equation | compartment | EC | gene rule | PMID
NG,NG-Dimethyl-L-arginine dimethylamidohydrolase | NG,NG-Dimethyl-L-arginine + H2O ⇌ L-citrulline + Dimethylamine | cytosol | 3.5.3.18 | IG7_RS08550 | -
triphosphoribosyl-dephospho-CoA synthase | ATP + Dephospho-CoA + H+ ⇌ Adenine + 2-(5-triphosphoribosyl)-3-dephospho-CoA | cytosol | - | IG7_RS25140 or IG7_RS18130 or WP_000517533.1 | -
Peptide-methionine thioredoxin-disulfide S-oxidoreductase | H2O + Peptide-L-methionine + Oxidized thioredoxin ⇌ Peptide-L-methionine (R)-S-oxide + Reduced thioredoxin | cytosol | - | IG7_RS25710 | -

Subsystem: Others